A KEGG organism pathway
Organism: Nocardia yunnanensis (Prokaryotes > Bacteria > Actinomycetota > Nocardia)
Derived from the reference map by orthology, which does not show that the pathway is active here.

## Reaction sequence 1 (genes listed for only part of it)
1) CO2 + D-Ribulose 1,5-bisphosphate => 3-Phospho-D-glycerate. D-Ribulose 1,5-bisphosphate + CO2 + H2O <=> 2 3-Phospho-D-glycerate (R00024, EC 4.1.1.39). Catalysed by ribulose-bisphosphate carboxylase large chain: D7D52_24350; ribulose-bisphosphate carboxylase small chain: D7D52_24355.
2) 3-Phospho-D-glycerate <=> 3-Phospho-D-glyceroyl phosphate. ATP + 3-Phospho-D-glycerate <=> ADP + 3-Phospho-D-glyceroyl phosphate (R01512, EC 2.7.2.3). Catalysed by phosphoglycerate kinase: D7D52_12065.
3) 3-Phospho-D-glyceroyl phosphate <=> D-Glyceraldehyde 3-phosphate. D-Glyceraldehyde 3-phosphate + Orthophosphate + NAD+ <=> 3-Phospho-D-glyceroyl phosphate + NADH + H+ (R01061, EC 1.2.1.12). Catalysed by glyceraldehyde 3-phosphate dehydrogenase (phosphorylating): gap (D7D52_12060), D7D52_36835.
4) D-Glyceraldehyde 3-phosphate <=> Glycerone phosphate (R01015, EC 5.3.1.1). Catalysed by triosephosphate isomerase (TIM): D7D52_12070.
5) D-Glyceraldehyde 3-phosphate + Glycerone phosphate <=> D-Fructose 1,6-bisphosphate. D-Fructose 1,6-bisphosphate <=> Glycerone phosphate + D-Glyceraldehyde 3-phosphate (R01068, EC 4.1.2.13). Catalysed by fructose-bisphosphate aldolase, class II: D7D52_10465, D7D52_31270.
6) D-Fructose 1,6-bisphosphate => D-Fructose 6-phosphate. D-Fructose 1,6-bisphosphate + H2O <=> D-Fructose 6-phosphate + Orthophosphate (R00762, EC 3.1.3.11). Catalysed by fructose-1,6-bisphosphatase II: glpX (D7D52_01610); fructose-1,6-bisphosphatase I: D7D52_24365.
7) D-Fructose 6-phosphate + D-Glyceraldehyde 3-phosphate <=> D-Erythrose 4-phosphate + D-Xylulose 5-phosphate (R01067, EC 2.2.1.1). Catalysed by transketolase: D7D52_12280.
8) D-Erythrose 4-phosphate + Glycerone phosphate => Sedoheptulose 1,7-bisphosphate. Sedoheptulose 1,7-bisphosphate <=> Glycerone phosphate + D-Erythrose 4-phosphate (R01829, EC 4.1.2.13). Catalysed by fructose-bisphosphate aldolase, class II: D7D52_10465, D7D52_31270.
9) From the product of step 7: D-Erythrose 4-phosphate + D-Fructose 6-phosphate <=> Sedoheptulose 7-phosphate + D-Glyceraldehyde 3-phosphate. Sedoheptulose 7-phosphate + D-Glyceraldehyde 3-phosphate <=> D-Erythrose 4-phosphate + D-Fructose 6-phosphate (R08575, EC 2.2.1.2). Catalysed by transaldolase: tal (D7D52_12275).
10) From the product of step 8: Sedoheptulose 1,7-bisphosphate => Sedoheptulose 7-phosphate. Reaction R01845. No gene is listed for this step.
11) Sedoheptulose 7-phosphate + D-Glyceraldehyde 3-phosphate <=> D-Ribose 5-phosphate + D-Xylulose 5-phosphate (R01641, EC 2.2.1.1). Catalysed by transketolase: D7D52_12280.
12) D-Ribose 5-phosphate <=> D-Ribulose 5-phosphate (R01056, EC 5.3.1.6). Catalysed by ribose 5-phosphate isomerase B: D7D52_26810, D7D52_27025.
13) From the product of step 11: D-Xylulose 5-phosphate <=> D-Ribulose 5-phosphate. D-Ribulose 5-phosphate <=> D-Xylulose 5-phosphate (R01529, EC 5.1.3.1). Catalysed by ribulose-phosphate 3-epimerase: rpe (D7D52_11980).
14) D-Ribulose 5-phosphate => D-Ribulose 1,5-bisphosphate. ATP + D-Ribulose 5-phosphate <=> ADP + D-Ribulose 1,5-bisphosphate (R01523, EC 2.7.1.19). Catalysed by phosphoribulokinase: D7D52_24370.

## Reaction sequence 2
1) beta-D-Glucose 6-phosphate => D-Glucono-1,5-lactone 6-phosphate. beta-D-Glucose 6-phosphate + NADP+ <=> D-Glucono-1,5-lactone 6-phosphate + NADPH + H+ (R02736, EC 1.1.1.363, 1.1.1.49). Catalysed by glucose-6-phosphate 1-dehydrogenase: D7D52_12270. Alternatively: beta-D-Glucose 6-phosphate + NAD+ <=> D-Glucono-1,5-lactone 6-phosphate + NADH + H+ (R10907, EC 1.1.1.363). Catalysed by glucose-6-phosphate 1-dehydrogenase: D7D52_12270.
2) D-Glucono-1,5-lactone 6-phosphate => 6-Phospho-D-gluconate. D-Glucono-1,5-lactone 6-phosphate + H2O <=> 6-Phospho-D-gluconate (R02035, EC 3.1.1.31). Catalysed by 6-phosphogluconolactonase: pgl (D7D52_12260).
3) 6-Phospho-D-gluconate => D-Ribulose 5-phosphate. 6-Phospho-D-gluconate + NADP+ <=> D-Ribulose 5-phosphate + CO2 + NADPH + H+ (R01528, EC 1.1.1.44). Catalysed by 6-phosphogluconate dehydrogenase: gnd (D7D52_21435), gndA (D7D52_36205). Alternatively: 6-Phospho-D-gluconate + NAD+ <=> D-Ribulose 5-phosphate + CO2 + NADH + H+ (R10221, EC 1.1.1.343). Catalysed by 6-phosphogluconate dehydrogenase: gnd, gndA.
4) D-Ribulose 5-phosphate <=> D-Xylulose 5-phosphate. Reaction R01529 (rpe), as in step 13 of reaction sequence 1.
5) From the product of step 3: D-Ribulose 5-phosphate <=> D-Ribose 5-phosphate. Reaction R01056 (D7D52_26810, D7D52_27025), as in step 12 of reaction sequence 1.
6) D-Ribose 5-phosphate + D-Xylulose 5-phosphate <=> Sedoheptulose 7-phosphate + D-Glyceraldehyde 3-phosphate. Reaction R01641 (D7D52_12280), as in step 11 of reaction sequence 1.
7) Sedoheptulose 7-phosphate + D-Glyceraldehyde 3-phosphate <=> D-Erythrose 4-phosphate + D-Fructose 6-phosphate. Reaction R08575 (tal), as in step 9 of reaction sequence 1.
8) D-Erythrose 4-phosphate + D-Xylulose 5-phosphate <=> D-Fructose 6-phosphate + D-Glyceraldehyde 3-phosphate. Reaction R01067 (D7D52_12280), as in step 7 of reaction sequence 1.
9) D-Fructose 6-phosphate <=> alpha-D-Glucose 6-phosphate. alpha-D-Glucose 6-phosphate <=> D-Fructose 6-phosphate (R13199, EC 5.3.1.9). Catalysed by glucose-6-phosphate isomerase: D7D52_03125.
10) alpha-D-Glucose 6-phosphate <=> beta-D-Glucose 6-phosphate (R02739, EC 5.3.1.9). Catalysed by glucose-6-phosphate isomerase: D7D52_03125.

## Reaction sequence 3
1) alpha-D-Glucose => alpha-D-Glucose 6-phosphate. ATP + alpha-D-Glucose <=> ADP + alpha-D-Glucose 6-phosphate (R01786, EC 2.7.1.2). Catalysed by glucokinase: D7D52_06235, D7D52_10450, D7D52_18870. Alternatively: Polyphosphate + alpha-D-Glucose <=> Polyphosphate + alpha-D-Glucose 6-phosphate (R02189, EC 2.7.1.63). Catalysed by polyphosphate glucokinase: D7D52_22840, D7D52_36615.
2) alpha-D-Glucose 6-phosphate <=> D-Fructose 6-phosphate. Reaction R13199 (D7D52_03125), as in step 9 of reaction sequence 2.
3) D-Fructose 6-phosphate => D-Fructose 1,6-bisphosphate. ATP + D-Fructose 6-phosphate <=> ADP + D-Fructose 1,6-bisphosphate (R00756, EC 2.7.1.11). Catalysed by ATP-dependent phosphofructokinase / diphosphate-dependent phosphofructokinase: D7D52_08735.
4) D-Fructose 1,6-bisphosphate <=> Glycerone phosphate + D-Glyceraldehyde 3-phosphate. Reaction R01068 (D7D52_10465, D7D52_31270), as in step 5 of reaction sequence 1.
5) Glycerone phosphate <=> D-Glyceraldehyde 3-phosphate. Reaction R01015 (D7D52_12070), as in step 4 of reaction sequence 1.
6) D-Glyceraldehyde 3-phosphate <=> 3-Phospho-D-glyceroyl phosphate. Reaction R01061 (gap, D7D52_36835), as in step 3 of reaction sequence 1.
7) 3-Phospho-D-glyceroyl phosphate <=> 3-Phospho-D-glycerate. Reaction R01512 (D7D52_12065), as in step 2 of reaction sequence 1.
8) 3-Phospho-D-glycerate <=> 2-Phospho-D-glycerate. 2-Phospho-D-glycerate <=> 3-Phospho-D-glycerate (R01518, EC 5.4.2.11). Catalysed by 2,3-bisphosphoglycerate-dependent phosphoglycerate mutase: D7D52_06240.
9) 2-Phospho-D-glycerate <=> Phosphoenolpyruvate. 2-Phospho-D-glycerate <=> Phosphoenolpyruvate + H2O (R00658, EC 4.2.1.11). Catalysed by enolase 1/2/3: D7D52_02250.
10) Phosphoenolpyruvate => Pyruvate. ATP + Pyruvate <=> ADP + Phosphoenolpyruvate (R00200, EC 2.7.1.40). Catalysed by pyruvate kinase: pyk (D7D52_35145).

## Reaction sequence 4
1) Acetyl-CoA + Oxaloacetate <=> Citrate. Citrate + CoA <=> Acetyl-CoA + H2O + Oxaloacetate (R00351, EC 2.3.3.1, 2.3.3.5). Catalysed by citrate synthase: D7D52_05375, D7D52_05390, D7D52_12075, D7D52_12080; 2-methylcitrate synthase: D7D52_13895.
2) Citrate => Isocitrate. Citrate <=> cis-Aconitate + H2O (R01325, EC 4.2.1.3). Catalysed by aconitate hydratase A / 2-methylisocitrate dehydratase: D7D52_18060. Then: Isocitrate <=> cis-Aconitate + H2O (R01900, EC 4.2.1.3). Catalysed by aconitate hydratase A / 2-methylisocitrate dehydratase: D7D52_18060. Alternatively: Citrate <=> Isocitrate (R01324, EC 4.2.1.3). Catalysed by aconitate hydratase A / 2-methylisocitrate dehydratase: D7D52_18060.
3) Isocitrate => 2-Oxoglutarate. Isocitrate + NADP+ <=> Oxalosuccinate + NADPH + H+ (R01899, EC 1.1.1.42). Catalysed by isocitrate dehydrogenase: D7D52_15800. Then: Oxalosuccinate <=> 2-Oxoglutarate + CO2 (R00268, EC 1.1.1.42). Catalysed by isocitrate dehydrogenase: D7D52_15800. Alternatively: Isocitrate + NADP+ <=> 2-Oxoglutarate + CO2 + NADPH + H+ (R00267, EC 1.1.1.42). Catalysed by isocitrate dehydrogenase: D7D52_15800.
4) 2-Oxoglutarate + Enzyme N6-(lipoyl)lysine => [Dihydrolipoyllysine-residue succinyltransferase] S-succinyldihydrolipoyllysine. 2-Oxoglutarate + Thiamin diphosphate <=> 3-Carboxy-1-hydroxypropyl-ThPP + CO2 (R00621, EC 1.2.4.2). Catalysed by multifunctional 2-oxoglutarate metabolism enzyme: D7D52_00980. Then: 3-Carboxy-1-hydroxypropyl-ThPP + Enzyme N6-(lipoyl)lysine <=> [Dihydrolipoyllysine-residue succinyltransferase] S-succinyldihydrolipoyllysine + Thiamin diphosphate (R03316, EC 1.2.4.2). Catalysed by multifunctional 2-oxoglutarate metabolism enzyme: D7D52_00980. Alternatively: 2-Oxoglutarate + Enzyme N6-(lipoyl)lysine <=> [Dihydrolipoyllysine-residue succinyltransferase] S-succinyldihydrolipoyllysine + CO2 (R01700, EC 1.2.4.2). Catalysed by multifunctional 2-oxoglutarate metabolism enzyme: D7D52_00980.
5) [Dihydrolipoyllysine-residue succinyltransferase] S-succinyldihydrolipoyllysine => Succinyl-CoA + Enzyme N6-(dihydrolipoyl)lysine. Succinyl-CoA + Enzyme N6-(dihydrolipoyl)lysine <=> CoA + [Dihydrolipoyllysine-residue succinyltransferase] S-succinyldihydrolipoyllysine (R02570, EC 2.3.1.61). Catalysed by multifunctional 2-oxoglutarate metabolism enzyme: D7D52_00980.
6) Enzyme N6-(dihydrolipoyl)lysine => Enzyme N6-(lipoyl)lysine. Enzyme N6-(dihydrolipoyl)lysine + NAD+ <=> Enzyme N6-(lipoyl)lysine + NADH + H+ (R07618, EC 1.8.1.4). Catalysed by dihydrolipoyl dehydrogenase: lpdA (D7D52_05840), lpdA (D7D52_32965).
  Alternative to steps 4-5: 2-Oxoglutarate <=> Succinyl-CoA. 2 Reduced ferredoxin + Succinyl-CoA + CO2 + 2 H+ <=> 2 Oxidized ferredoxin + 2-Oxoglutarate + CoA (R01197, EC 1.2.7.11, 1.2.7.3). Catalysed by 2-oxoglutarate/2-oxoacid ferredoxin oxidoreductase subunit alpha: D7D52_11595; 2-oxoglutarate/2-oxoacid ferredoxin oxidoreductase subunit beta: D7D52_11600.
7) Succinyl-CoA <=> Succinate. ATP + Succinate + CoA <=> ADP + Orthophosphate + Succinyl-CoA (R00405, EC 6.2.1.5). Catalysed by succinyl-CoA synthetase alpha subunit: sucD (D7D52_03110); succinyl-CoA synthetase beta subunit: D7D52_03115.
8) Succinate <=> Fumarate. Quinone + Succinate <=> Hydroquinone + Fumarate (R02164, EC 1.3.5.1). Catalysed by succinate dehydrogenase flavoprotein subunit: D7D52_09640, D7D52_12735, D7D52_15640; succinate dehydrogenase iron-sulfur subunit: D7D52_09635, D7D52_12740, D7D52_15645; succinate dehydrogenase cytochrome b subunit: D7D52_09645, sdhC (D7D52_15630); succinate dehydrogenase membrane anchor subunit: D7D52_15635.
9) Fumarate <=> (S)-Malate. (S)-Malate <=> Fumarate + H2O (R01082, EC 4.2.1.2). Catalysed by fumarate hydratase, class I: D7D52_08595; fumarate hydratase, class II: D7D52_01615.
10) (S)-Malate => Oxaloacetate. (S)-Malate + NAD+ <=> Oxaloacetate + NADH + H+ (R00342, EC 1.1.1.37). Catalysed by malate dehydrogenase: D7D52_11560. Alternatively: (S)-Malate + Quinone <=> Oxaloacetate + Hydroquinone (R00361, EC 1.1.5.4). Catalysed by malate dehydrogenase (quinone): mqo (D7D52_06825), mqo (D7D52_18030), mqo (D7D52_31535).

## Reaction sequence 5 (genes listed for only part of it)
1) Oxaloacetate + Propanoyl-CoA <=> 2-Methylcitrate. 2-Methylcitrate + CoA <=> Propanoyl-CoA + Oxaloacetate + H2O (R00931, EC 2.3.3.5). Catalysed by 2-methylcitrate synthase: D7D52_13895.
2) 2-Methylcitrate => 2-Methyl-trans-aconitate. Reaction R11263. No gene is listed for this step.
3) 2-Methyl-trans-aconitate => (Z)-But-2-ene-1,2,3-tricarboxylate. Reaction R11264. No gene is listed for this step.
  Alternative to steps 2-3: 2-Methylcitrate => (Z)-But-2-ene-1,2,3-tricarboxylate. 2-Methylcitrate <=> (Z)-But-2-ene-1,2,3-tricarboxylate + H2O (R04424, EC 4.2.1.79). Catalysed by 2-methylcitrate dehydratase: D7D52_13885.
4) (Z)-But-2-ene-1,2,3-tricarboxylate <=> (2S,3R)-3-Hydroxybutane-1,2,3-tricarboxylate. (2S,3R)-3-Hydroxybutane-1,2,3-tricarboxylate <=> (Z)-But-2-ene-1,2,3-tricarboxylate + H2O (R04425, EC 4.2.1.99). Catalysed by aconitate hydratase A / 2-methylisocitrate dehydratase: D7D52_18060.
5) (2S,3R)-3-Hydroxybutane-1,2,3-tricarboxylate <=> Succinate. (2S,3R)-3-Hydroxybutane-1,2,3-tricarboxylate <=> Pyruvate + Succinate (R00409, EC 4.1.3.30). Catalysed by isocitrate/methylisocitrate lyase: aceA (D7D52_05990); methylisocitrate lyase: prpB (D7D52_13890).
6) Succinate <=> Fumarate. Reaction R02164 (D7D52_09640, D7D52_12735, D7D52_15640, D7D52_09635, D7D52_12740, D7D52_15645, D7D52_09645, sdhC, D7D52_15635), as in step 8 of reaction sequence 4.
7) Fumarate <=> (S)-Malate. Reaction R01082 (D7D52_08595, D7D52_01615), as in step 9 of reaction sequence 4.
8) (S)-Malate => Oxaloacetate. Reaction R00342 (D7D52_11560), as in step 10 of reaction sequence 4. Alternatively: Reaction R00361 (mqo), as in step 10 of reaction sequence 4.

## Reaction sequence 6
1) Acetyl-CoA + Oxaloacetate <=> Citrate. Reaction R00351 (D7D52_05375, D7D52_05390, D7D52_12075, D7D52_12080, D7D52_13895), as in step 1 of reaction sequence 4.
2) Citrate => cis-Aconitate. Reaction R01325 (D7D52_18060), as in step 2 of reaction sequence 4.
3) cis-Aconitate => Isocitrate. Reaction R01900 (D7D52_18060), as in step 2 of reaction sequence 4.
4) Isocitrate => Glyoxylate. Isocitrate <=> Succinate + Glyoxylate (R00479, EC 4.1.3.1). Catalysed by isocitrate/methylisocitrate lyase: aceA.
5) Acetyl-CoA + Glyoxylate <=> (S)-Malate. (S)-Malate + CoA <=> Acetyl-CoA + H2O + Glyoxylate (R00472, EC 2.3.3.9). Catalysed by malate synthase: D7D52_08165.
6) (S)-Malate <=> Oxaloacetate. Reaction R00342 (D7D52_11560), as in step 10 of reaction sequence 4.

## Reaction sequence 7
1) Glycine + Lipoylprotein <=> [Protein]-S8-aminomethyldihydrolipoyllysine + CO2 (R03425, EC 1.4.4.2). Catalysed by glycine cleavage system P protein (glycine dehydrogenase): gcvP (D7D52_07830).
2) [Protein]-S8-aminomethyldihydrolipoyllysine + Tetrahydrofolate <=> Dihydrolipoylprotein + 5,10-Methylenetetrahydrofolate + Ammonia (R04125, EC 2.1.2.10). Catalysed by glycine cleavage system T protein (aminomethyltransferase): gcvT (D7D52_18490).
3) Dihydrolipoylprotein => Lipoylprotein. Dihydrolipoylprotein + NAD+ <=> Lipoylprotein + NADH + H+ (R03815, EC 1.8.1.4). Catalysed by dihydrolipoyl dehydrogenase: lpdA.
4) From the substrate of step 2: Glycine + Tetrahydrofolate => Ammonia + 5,10-Methylenetetrahydrofolate. Glycine + Tetrahydrofolate + NAD+ <=> 5,10-Methylenetetrahydrofolate + Ammonia + CO2 + NADH + H+ (R01221, EC 1.4.1.27). Catalysed by glycine cleavage system P protein (glycine dehydrogenase): gcvP; dihydrolipoyl dehydrogenase: lpdA; glycine cleavage system T protein (aminomethyltransferase): gcvT; glycine cleavage system H protein: gcvH (D7D52_07805).

## Reaction sequence 8
1) 3-Phospho-D-glycerate => 3-Phosphonooxypyruvate. 3-Phospho-D-glycerate + NAD+ <=> 3-Phosphonooxypyruvate + NADH + H+ (R01513, EC 1.1.1.95). Catalysed by D-3-phosphoglycerate dehydrogenase / 2-oxoglutarate reductase: D7D52_16180.
2) 3-Phosphonooxypyruvate => O-Phospho-L-serine. O-Phospho-L-serine + 2-Oxoglutarate <=> 3-Phosphonooxypyruvate + L-Glutamate (R04173, EC 2.6.1.52). Catalysed by phosphoserine aminotransferase: D7D52_05410.
3) O-Phospho-L-serine => L-Serine. O-Phospho-L-serine + H2O <=> L-Serine + Orthophosphate (R00582, EC 3.1.3.3). Catalysed by phosphoserine phosphatase: serB (D7D52_09105).

## Reaction sequence 9
1) Propanoyl-CoA => (S)-Methylmalonyl-CoA. ATP + Propanoyl-CoA + HCO3- <=> ADP + Orthophosphate + (S)-Methylmalonyl-CoA (R01859, EC 6.4.1.3). Catalysed by acetyl-CoA/propionyl-CoA/long-chain acyl-CoA carboxylase, biotin carboxylase, biotin carboxyl carrier protein: D7D52_15435; acetyl-CoA/propionyl-CoA carboxylase carboxyl transferase subunit: D7D52_35275; propionyl-CoA/long-chain acyl-CoA carboxylase carboxyl transferase subunit: D7D52_15460; acyl-CoA carboxylase epsilon subunit: D7D52_15455.
2) (S)-Methylmalonyl-CoA => (R)-Methylmalonyl-CoA. (R)-Methylmalonyl-CoA <=> (S)-Methylmalonyl-CoA (R02765, EC 5.1.99.1). Catalysed by methylmalonyl-CoA/ethylmalonyl-CoA epimerase: mce (D7D52_11270).
3) (R)-Methylmalonyl-CoA <=> Succinyl-CoA (R00833, EC 5.4.99.2). Catalysed by methylmalonyl-CoA mutase: D7D52_17800, D7D52_17805.

## Reaction sequence 10
1) Acetyl-CoA <=> Acetyl phosphate. Acetyl-CoA + Orthophosphate <=> CoA + Acetyl phosphate (R00230, EC 2.3.1.8). Catalysed by phosphate acetyltransferase: D7D52_29095.
2) Acetyl phosphate <=> Acetate. ATP + Acetate <=> ADP + Acetyl phosphate (R00315, EC 2.7.2.1). Catalysed by acetate kinase: D7D52_29100.

## Reaction sequence 11 (genes listed for only part of it)
1) Acetyl-CoA <=> Pyruvate. 2 Reduced ferredoxin + Acetyl-CoA + CO2 + 2 H+ <=> 2 Oxidized ferredoxin + Pyruvate + CoA (R01196, EC 1.2.7.11). Catalysed by 2-oxoglutarate/2-oxoacid ferredoxin oxidoreductase subunit alpha: D7D52_11595; 2-oxoglutarate/2-oxoacid ferredoxin oxidoreductase subunit beta: D7D52_11600.
2) Pyruvate => Phosphoenolpyruvate. ATP + Pyruvate + H2O <=> AMP + Phosphoenolpyruvate + Orthophosphate (R00199, EC 2.7.9.2). Catalysed by pyruvate, water dikinase: D7D52_08075.
3) Phosphoenolpyruvate => Oxaloacetate. Orthophosphate + Oxaloacetate <=> H2O + Phosphoenolpyruvate + CO2 (R00345, EC 4.1.1.31). Catalysed by phosphoenolpyruvate carboxylase: D7D52_27115.
  Alternative to steps 2-3: Pyruvate => Oxaloacetate. ATP + Pyruvate + HCO3- <=> ADP + Orthophosphate + Oxaloacetate (R00344, EC 6.4.1.1). Catalysed by pyruvate carboxylase: D7D52_16385.
4) Oxaloacetate <=> (S)-Malate. Reaction R00342 (D7D52_11560), as in step 10 of reaction sequence 4.
5) (S)-Malate <=> Fumarate. Reaction R01082 (D7D52_08595, D7D52_01615), as in step 9 of reaction sequence 4.
6) Fumarate <=> Succinate. Reaction R02164 (D7D52_09640, D7D52_12735, D7D52_15640, D7D52_09635, D7D52_12740, D7D52_15645, D7D52_09645, sdhC, D7D52_15635), as in step 8 of reaction sequence 4.
7) Succinate <=> Succinyl-CoA. Reaction R00405 (sucD, D7D52_03115), as in step 7 of reaction sequence 4.
8) Succinyl-CoA <=> 2-Oxoglutarate. Reaction R01197 (D7D52_11595, D7D52_11600), as in the alternative to steps 4-5 of reaction sequence 4.
9) 2-Oxoglutarate <=> Isocitrate. Reaction R00267 (D7D52_15800), as in step 3 of reaction sequence 4.
10) Isocitrate => cis-Aconitate. Reaction R01900 (D7D52_18060), as in step 2 of reaction sequence 4.
11) cis-Aconitate => Citrate. Reaction R01325 (D7D52_18060), as in step 2 of reaction sequence 4.
12) Citrate => (3S)-Citryl-CoA. Reaction R01322. No gene is listed for this step.
13) (3S)-Citryl-CoA => Oxaloacetate + Acetyl-CoA. Reaction R00354. No gene is listed for this step.

## Reaction sequence 12 (genes listed for only part of it)
1) D-Ribulose 1,5-bisphosphate => 2-Phosphoglycolate + 3-Phospho-D-glycerate. D-Ribulose 1,5-bisphosphate + Oxygen <=> 3-Phospho-D-glycerate + 2-Phosphoglycolate (R03140, EC 4.1.1.39). Catalysed by ribulose-bisphosphate carboxylase large chain: D7D52_24350; ribulose-bisphosphate carboxylase small chain: D7D52_24355.
2) 2-Phosphoglycolate => Glycolate. Reaction R01334. No gene is listed for this step.
3) Glycolate + Oxygen => Glyoxylate + Hydrogen peroxide. Reaction R00475. No gene is listed for this step.
4) Hydrogen peroxide => Oxygen. 2 Hydrogen peroxide <=> Oxygen + 2 H2O (R00009, EC 1.11.1.6). Catalysed by catalase: D7D52_03520, D7D52_10090, D7D52_23025.
5) From the product of step 3: Glyoxylate + L-Glutamate => 2-Oxoglutarate + Glycine. Glycine + 2-Oxoglutarate <=> Glyoxylate + L-Glutamate (R00372, EC 2.6.1.44). Catalysed by alanine-glyoxylate transaminase / serine-glyoxylate transaminase / serine-pyruvate transaminase: D7D52_24615.
  Alternative to step 5: Glyoxylate => Glycine. L-Alanine + Glyoxylate <=> Pyruvate + Glycine (R00369, EC 2.6.1.44). Catalysed by alanine-glyoxylate transaminase / serine-glyoxylate transaminase / serine-pyruvate transaminase: D7D52_24615.
6) Glycine => L-Serine. 5,10-Methylenetetrahydrofolate + Glycine + H2O <=> Tetrahydrofolate + L-Serine (R00945, EC 2.1.2.1). Catalysed by glycine hydroxymethyltransferase: D7D52_01665.
7) L-Serine + Glyoxylate <=> Hydroxypyruvate + Glycine (R00588, EC 2.6.1.45). Catalysed by alanine-glyoxylate transaminase / serine-glyoxylate transaminase / serine-pyruvate transaminase: D7D52_24615.
8) Hydroxypyruvate => D-Glycerate. Reaction R01388 or R01392. No gene is listed for this step.
9) D-Glycerate => 3-Phospho-D-glycerate. Reaction R01514. No gene is listed for this step.
10) From the product of step 7: Glycine => Ammonia. Reaction R01221 (gcvP, lpdA, gcvT, gcvH), as in step 4 of reaction sequence 7.

## Reaction sequence 13 (genes listed for only part of it)
1) D-Gluconic acid => 2-Dehydro-3-deoxy-D-gluconate. Reaction R01538. No gene is listed for this step.
2) 2-Dehydro-3-deoxy-D-gluconate => 2-Dehydro-3-deoxy-6-phospho-D-gluconate. ATP + 2-Dehydro-3-deoxy-D-gluconate <=> ADP + 2-Dehydro-3-deoxy-6-phospho-D-gluconate (R01541, EC 2.7.1.45). Catalysed by 2-dehydro-3-deoxygluconokinase: D7D52_22490, D7D52_27735.
3) 2-Dehydro-3-deoxy-6-phospho-D-gluconate <=> D-Glyceraldehyde 3-phosphate + Pyruvate (R05605, EC 4.1.2.14). Catalysed by 2-dehydro-3-deoxyphosphogluconate aldolase / (4S)-4-hydroxy-2-oxoglutarate aldolase: eda (D7D52_22505), D7D52_27740.
4) D-Glyceraldehyde 3-phosphate <=> 3-Phospho-D-glyceroyl phosphate. Reaction R01061 (gap, D7D52_36835), as in step 3 of reaction sequence 1.
5) 3-Phospho-D-glyceroyl phosphate <=> 3-Phospho-D-glycerate. Reaction R01512 (D7D52_12065), as in step 2 of reaction sequence 1.

## Further reactions
  Acetyl-CoA => Malonyl-CoA. ATP + Acetyl-CoA + HCO3- <=> ADP + Orthophosphate + Malonyl-CoA (R00742, EC 6.4.1.2). Catalysed by acetyl-CoA/propionyl-CoA/long-chain acyl-CoA carboxylase, biotin carboxylase, biotin carboxyl carrier protein: D7D52_15435; acetyl-CoA/propionyl-CoA carboxylase carboxyl transferase subunit: D7D52_35275.
  3-Hydroxypropionyl-CoA => Propenoyl-CoA. 3-Hydroxypropionyl-CoA <=> Propenoyl-CoA + H2O (R03045, EC 4.2.1.17). Catalysed by 3-hydroxyacyl-CoA dehydrogenase / enoyl-CoA hydratase / 3-hydroxybutyryl-CoA epimerase: D7D52_28980.
  Crotonoyl-CoA <=> (S)-3-Hydroxybutanoyl-CoA. (S)-3-Hydroxybutanoyl-CoA <=> Crotonoyl-CoA + H2O (R03026, EC 4.2.1.17). Catalysed by 3-hydroxyacyl-CoA dehydrogenase / enoyl-CoA hydratase / 3-hydroxybutyryl-CoA epimerase: D7D52_28980.
  (S)-3-Hydroxybutanoyl-CoA <=> Acetoacetyl-CoA. (S)-3-Hydroxybutanoyl-CoA + NAD+ <=> Acetoacetyl-CoA + NADH + H+ (R01975, EC 1.1.1.35). Catalysed by 3-hydroxyacyl-CoA dehydrogenase / enoyl-CoA hydratase / 3-hydroxybutyryl-CoA epimerase: D7D52_28980.
  Acetoacetyl-CoA <=> Acetyl-CoA. 2 Acetyl-CoA <=> CoA + Acetoacetyl-CoA (R00238, EC 2.3.1.16, 2.3.1.9). Catalysed by acetyl-CoA C-acetyltransferase: D7D52_01925, D7D52_04605, D7D52_04680, D7D52_04695, D7D52_11265, D7D52_12725, D7D52_20020, D7D52_21470, D7D52_28975, D7D52_33380, D7D52_33390.
  (2S)-Ethylmalonyl-CoA <=> (2R)-Ethylmalonyl-CoA (R09979, EC 5.1.99.1). Catalysed by methylmalonyl-CoA/ethylmalonyl-CoA epimerase: mce.
  (S)-Malate <=> Pyruvate. (S)-Malate + NAD+ <=> Pyruvate + CO2 + NADH + H+ (R00214, EC 1.1.1.38). Catalysed by malate dehydrogenase (oxaloacetate-decarboxylating): D7D52_01130.
  5,10-Methylenetetrahydromethanopterin => 5-Methyl-5,6,7,8-tetrahydromethanopterin. 5,10-Methylenetetrahydromethanopterin + Reduced coenzyme F420 <=> 5-Methyl-5,6,7,8-tetrahydromethanopterin + Coenzyme F420 (R04464, EC 1.5.98.2). Catalysed by 5,10-methylenetetrahydromethanopterin reductase: D7D52_02180.
  Acetate => Acetyl-CoA. ATP + Acetate + CoA <=> AMP + Diphosphate + Acetyl-CoA (R00235, EC 6.2.1.1). Catalysed by acetyl-CoA synthetase: acs (D7D52_03830), D7D52_34550.
  10-Formyltetrahydrofolate => 5,10-Methenyltetrahydrofolate. 5,10-Methenyltetrahydrofolate + H2O <=> 10-Formyltetrahydrofolate + H+ (R01655, EC 3.5.4.9). Catalysed by methylenetetrahydrofolate dehydrogenase (NADP+) / methenyltetrahydrofolate cyclohydrolase: D7D52_08535; methenyltetrahydrofolate cyclohydrolase: D7D52_08545.
  5,10-Methenyltetrahydrofolate => 5,10-Methylenetetrahydrofolate. 5,10-Methylenetetrahydrofolate + NADP+ <=> 5,10-Methenyltetrahydrofolate + NADPH (R01220, EC 1.5.1.5). Catalysed by methylenetetrahydrofolate dehydrogenase (NADP+) / methenyltetrahydrofolate cyclohydrolase: D7D52_08535.
  5,10-Methylenetetrahydrofolate => 5-Methyltetrahydrofolate. 5-Methyltetrahydrofolate + NAD+ <=> 5,10-Methylenetetrahydrofolate + NADH + H+ (R07168, EC 1.5.1.54). Catalysed by methylenetetrahydrofolate reductase (NADH): D7D52_18920.
  Propanoyl-CoA => Propenoyl-CoA. Propanoyl-CoA + Oxygen <=> Propenoyl-CoA + Hydrogen peroxide (R12356, EC 1.3.3.6). Catalysed by acyl-CoA oxidase: D7D52_07775, D7D52_30390.
  3-Oxopropanoate => Acetyl-CoA. 3-Oxopropanoate + CoA + NAD+ <=> Acetyl-CoA + CO2 + NADH + H+ (R00705, EC 1.2.1.18, 1.2.1.27). Catalysed by malonate-semialdehyde dehydrogenase (acetylating) / methylmalonate-semialdehyde dehydrogenase: D7D52_15150, D7D52_29830.
  3-Oxopropanoate => Acetyl-CoA. 3-Oxopropanoate + CoA + NADP+ <=> Acetyl-CoA + CO2 + NADPH + H+ (R00706, EC 1.2.1.18). Catalysed by malonate-semialdehyde dehydrogenase (acetylating) / methylmalonate-semialdehyde dehydrogenase: D7D52_15150, D7D52_29830.
  D-Ribose 5-phosphate <=> 5-Phospho-alpha-D-ribose 1-diphosphate. ATP + D-Ribose 5-phosphate <=> AMP + 5-Phospho-alpha-D-ribose 1-diphosphate (R01049, EC 2.7.6.1). Catalysed by ribose-phosphate pyrophosphokinase: D7D52_02380.
  Pyruvate => Acetyl-CoA. Pyruvate + CoA + NAD+ <=> Acetyl-CoA + CO2 + NADH + H+ (R00209, EC 1.2.1.104). Catalysed by pyruvate dehydrogenase E1 component subunit alpha: pdhA (D7D52_32960); pyruvate dehydrogenase E1 component subunit beta: D7D52_32955; pyruvate dehydrogenase E1 component: aceE (D7D52_35250); dihydrolipoyl dehydrogenase: lpdA; pyruvate dehydrogenase E2 component (dihydrolipoyllysine-residue acetyltransferase): D7D52_32950, sucB (D7D52_33060).
  Butanoyl-CoA => Crotonoyl-CoA. Butanoyl-CoA + FAD <=> FADH2 + Crotonoyl-CoA (R01175, EC 1.3.3.6). Catalysed by acyl-CoA oxidase: D7D52_07775, D7D52_30390.
  (S)-3-Hydroxybutanoyl-CoA <=> Acetoacetyl-CoA. (S)-3-Hydroxybutanoyl-CoA + NADP+ <=> Acetoacetyl-CoA + NADPH + H+ (R01976, EC 1.1.1.157). Catalysed by 3-hydroxybutyryl-CoA dehydrogenase: D7D52_02200, D7D52_05995, D7D52_10595.
  2-Oxoglutarate => Succinyl-CoA. 2-Oxoglutarate + CoA + NAD+ <=> Succinyl-CoA + CO2 + NADH + H+ (R08549, EC 1.2.1.105). Catalysed by dihydrolipoyl dehydrogenase: lpdA; multifunctional 2-oxoglutarate metabolism enzyme: D7D52_00980.
  alpha-D-Glucose 6-phosphate <=> beta-D-Fructose 6-phosphate (R02740, EC 5.3.1.9). Catalysed by glucose-6-phosphate isomerase: D7D52_03125.
  L-Serine => Ammonia + Pyruvate. L-Serine <=> Pyruvate + Ammonia (R00220, EC 4.3.1.17, 4.3.1.19). Catalysed by L-serine dehydratase: D7D52_08420; threonine dehydratase: ilvA (D7D52_19245), D7D52_22635, D7D52_23015, D7D52_26675.
  D-Gluconic acid => 6-Phospho-D-gluconate. ATP + D-Gluconic acid <=> ADP + 6-Phospho-D-gluconate (R01737, EC 2.7.1.12). Catalysed by gluconokinase: D7D52_27650.

The pathway described above: Carbon metabolism - Nocardia yunnanensis
KEGG pathway nyu01200
Class: Pathway map

Carbon metabolism is the most basic aspect of life. This map presents an overall view of central carbon metabolism, where the number of carbons is shown for each compound denoted by a circle, excluding a cofactor (CoA, CoM, THF, or THMPT) that is replaced by an asterisk. The map contains carbon utilization pathways of glycolysis (map00010), pentose phosphate pathway (map00030), and citrate cycle (map00020), and six known carbon fixation pathways (map00710 and map00720) as well as some pathways of methane metabolism (map00680). The six carbon fixation pathways are: (1) reductive pentose phosphate cycle (Calvin cycle) in plants and cyanobacteria that perform oxygenic photosynthesis, (2) reductive citrate cycle in photosynthetic green sulfur bacteria and some chemolithoautotrophs, (3) 3-hydroxypropionate bi-cycle in photosynthetic green nonsulfur bacteria, two variants of 4-hydroxybutyrate pathways in Crenarchaeota called (4) hydroxypropionate-hydroxybutyrate cycle and (5) dicarboxylate-hydroxybutyrate cycle, and (6) reductive acetyl-CoA pathway in methanogenic bacteria.

## Modules complete in this genome
  Serine biosynthesis, glycerate-3P => serine (M00020)
  Citrate cycle, first carbon oxidation, oxaloacetate => 2-oxoglutarate (M00010)
  Citrate cycle, second carbon oxidation, 2-oxoglutarate => oxaloacetate (M00011)
  Glyoxylate cycle (M00012)
  Glycolysis, core module involving three-carbon compounds (M00002)
  Pentose phosphate pathway (Pentose phosphate cycle) (M00004)
  PRPP biosynthesis, ribose-5P => PRPP (M00005)
  Pentose phosphate pathway, oxidative phase, glucose-6P => ribulose-5P (M00006)
  Glycolysis (Embden-Meyerhof pathway), glucose => pyruvate (M00001)
  Pentose phosphate pathway, non-oxidative phase, fructose-6P => ribose-5P (M00007)
  Citrate cycle (TCA cycle, Krebs cycle) (M00009)
  Propanoyl-CoA metabolism, propanoyl-CoA => succinyl-CoA (M00741)
  Glycine cleavage system (M00621)
  Phosphate acetyltransferase-acetate kinase pathway, acetyl-CoA => acetate (M00579)
  CAM (Crassulacean acid metabolism), dark (M00168)
  Pyruvate oxidation, pyruvate => acetyl-CoA (M00307)
  Reductive pentose phosphate cycle (Calvin cycle) (M00165)
  Methylcitrate cycle (M00982)
